# Base excision repair - Pseudomonas syringae pv. syringae B728a
KEGG pathway psb03410
Organism: Pseudomonas syringae pv. syringae B728a (Prokaryotes > Bacteria > other Gammaproteobacteria > Pseudomonas)
Derived from the reference map by orthology, which does not show that the pathway is active here.
Class: Genetic Information Processing > Replication and repair

Genes
- Psyr_0215: Exodeoxyribonuclease III xth [K01142; EC 3.1.11.2]
- Psyr_2476: Exodeoxyribonuclease III [K01142; EC 3.1.11.2]
- Psyr_0013: DNA-3-methyladenine glycosylase I [K01246; EC 3.2.2.20]
- Psyr_3366: DNA-3-methyladenine glycosylase II [K01247; EC 3.2.2.21]
- Psyr_1819: NAD-dependent DNA ligase [K01972; EC 6.5.1.2]
- Psyr_4796: DNA ligase (NAD+) [K01972; EC 6.5.1.2]
- Psyr_0270: DNA polymerase I [K02335; EC 2.7.7.7]
- Psyr_4901: A/G-specific DNA-adenine glycosylase [K03575; EC 3.2.2.31]
- Psyr_3970: Uracil-DNA glycosylase [K03648; EC 3.2.2.27]
- Psyr_4370: methylpurine-DNA glycosylase family protein [K03652; EC 3.2.2.21]
- Psyr_1298: single-stranded-DNA-specific exonuclease [K07462; EC 3.1.-.-]
- Psyr_4761: DNA-(apurinic or apyrimidinic site) lyase / Formamidopyrimidine-DNA glycosylase [K10563; EC 3.2.2.23, 4.2.99.18]
- Psyr_3888: endonuclease III / DNA-(apurinic or apyrimidinic site) lyase [K10773; EC 3.2.2.-, 4.2.99.18]
